Pathway: Lipopolysaccharide biosynthesis - Helicobacter pylori Rif2
KEGG pathway hei00540
Organism: Helicobacter pylori Rif2 (Prokaryotes > Bacteria > Campylobacterota > Helicobacter)
The steps and any description are KEGG's general ones. This genome's genes are matched to them by orthology.
Only part of this genome's gene assignments is listed here.
Class: Metabolism > Glycan biosynthesis and metabolism

KDO2-lipid A biosynthesis, Raetz pathway, LpxL-LpxM type (module M00060, partly present)
1. UDP-N-acetyl-alpha-D-glucosamine => UDP-3-O-(3-hydroxytetradecanoyl)-N-acetylglucosamine. (3R)-3-Hydroxytetradecanoyl-[acyl-carrier protein] + UDP-N-acetyl-alpha-D-glucosamine <=> Acyl-carrier protein + UDP-3-O-(3-hydroxytetradecanoyl)-N-acetylglucosamine (R04567, EC 2.3.1.129). Catalysed by UDP-N-acetylglucosamine acyltransferase: C730_07105.
2. UDP-3-O-(3-hydroxytetradecanoyl)-N-acetylglucosamine => UDP-3-O-(3-hydroxytetradecanoyl)-D-glucosamine. UDP-3-O-(3-hydroxytetradecanoyl)-N-acetylglucosamine + H2O <=> UDP-3-O-(3-hydroxytetradecanoyl)-D-glucosamine + Acetate (R04587, EC 3.5.1.108). Catalysed by UDP-3-O-[3-hydroxymyristoyl] N-acetylglucosamine deacetylase: lpxC (C730_05440).
3. UDP-3-O-(3-hydroxytetradecanoyl)-D-glucosamine => UDP-2,3-bis(3-hydroxytetradecanoyl)glucosamine. UDP-3-O-(3-hydroxytetradecanoyl)-D-glucosamine + (3R)-3-Hydroxytetradecanoyl-[acyl-carrier protein] <=> UDP-2,3-bis(3-hydroxytetradecanoyl)glucosamine + Acyl-carrier protein (R04550, EC 2.3.1.191). Catalysed by UDP-3-O-[3-hydroxymyristoyl] glucosamine N-acyltransferase: lpxD (C730_00975).
4. UDP-2,3-bis(3-hydroxytetradecanoyl)glucosamine => Lipid X. UDP-2,3-bis(3-hydroxytetradecanoyl)glucosamine + H2O <=> UMP + Lipid X (R04549, EC 3.6.1.54). Catalysed by UDP-2,3-diacylglucosamine hydrolase: C730_02000.
5. UDP-2,3-bis(3-hydroxytetradecanoyl)glucosamine + Lipid X => Lipid A disaccharide. UDP-2,3-bis(3-hydroxytetradecanoyl)glucosamine + Lipid X <=> UDP + Lipid A disaccharide (R04606, EC 2.4.1.182). Catalysed by lipid-A-disaccharide synthase: C730_04450.
6. Lipid A disaccharide => 2,3,2'3'-Tetrakis(3-hydroxytetradecanoyl)-D-glucosaminyl-1,6-beta-D-glucosamine 1,4'-bisphosphate. ATP + Lipid A disaccharide <=> ADP + 2,3,2'3'-Tetrakis(3-hydroxytetradecanoyl)-D-glucosaminyl-1,6-beta-D-glucosamine 1,4'-bisphosphate (R04657, EC 2.7.1.130). Catalysed by tetraacyldisaccharide 4'-kinase: lpxK (C730_01660).
7. 2,3,2'3'-Tetrakis(3-hydroxytetradecanoyl)-D-glucosaminyl-1,6-beta-D-glucosamine 1,4'-bisphosphate => 3-Deoxy-D-manno-octulosonyl-lipid IV(A). 2,3,2'3'-Tetrakis(3-hydroxytetradecanoyl)-D-glucosaminyl-1,6-beta-D-glucosamine 1,4'-bisphosphate + CMP-3-deoxy-D-manno-octulosonate <=> 3-Deoxy-D-manno-octulosonyl-lipid IV(A) + CMP (R04658, EC 2.4.99.12). Catalysed by 3-deoxy-D-manno-octulosonic-acid transferase: C730_04930.
8. 3-Deoxy-D-manno-octulosonyl-lipid IV(A) => KDO2-lipid IVA. 3-Deoxy-D-manno-octulosonyl-lipid IV(A) + CMP-3-deoxy-D-manno-octulosonate <=> KDO2-lipid IVA + CMP (R05074, EC 2.4.99.13). Catalysed by 3-deoxy-D-manno-octulosonic-acid transferase: C730_04930.
9. KDO2-lipid IVA => Lauroyl-KDO2-lipid IV(A). Dodecanoyl-[acyl-carrier protein] + KDO2-lipid IVA <=> Lauroyl-KDO2-lipid IV(A) + Acyl-carrier protein (R05146, EC 2.3.1.241). Catalysed by Kdo2-lipid IVA lauroyltransferase/acyltransferase: C730_01415.
10. Lauroyl-KDO2-lipid IV(A) => KDO2-lipid A. Reaction R05075.

KDO2-lipid A modification pathway (module M00867, partly present)
1. H. pylori KDO2-lipid A => 1-Dephospho-KDO2-lipid A. H. pylori KDO2-lipid A + H2O <=> 1-Dephospho-KDO2-lipid A + Orthophosphate (R12201, EC 3.1.3.-). Catalysed by lipid A 1-phosphatase: C730_00100.
2. 1-Dephospho-KDO2-lipid A => 1-PEtN-KDO2-lipid A. Phosphatidylethanolamine + 1-Dephospho-KDO2-lipid A <=> Diacylglycerol + 1-PEtN-KDO2-lipid A (R12202, EC 2.7.8.43). Catalysed by lipid A ethanolaminephosphotransferase: C730_00105.
3. 1-PEtN-KDO2-lipid A => 1-PEtN-KDO-lipid A. 1-PEtN-KDO2-lipid A + H2O <=> 1-PEtN-KDO-lipid A + 3-Deoxy-D-manno-octulosonate (R12219, EC 3.2.1.144). Catalysed by 3-deoxy-D-manno-octulosonic acid-hydrolase: C730_02990; 3-deoxy-D-manno-octulosonic acid-hydrolase: C730_02995.
4. 1-PEtN-KDO-lipid A => 4'-Dephosphorylated 1-PEtN-KDO-lipid A. 1-PEtN-KDO-lipid A + H2O <=> 4'-Dephosphorylated 1-PEtN-KDO-lipid A + Orthophosphate (R12203, EC 3.1.3.-). Catalysed by lipid A 4'-phosphatase: C730_08185.
5. 4'-Dephosphorylated 1-PEtN-KDO-lipid A => H. pylori KDO-lipid A. Reaction R12204.

Further reactions
- KDO2-lipid A => KDO2-lipid A 1-(2-aminoethyl diphosphate). Phosphatidylethanolamine + KDO2-lipid A <=> Diacylglycerol + KDO2-lipid A 1-(2-aminoethyl diphosphate) (R11555, EC 2.7.8.43). Catalysed by lipid A ethanolaminephosphotransferase: C730_00105.
- KDO2-lipid A 1-(2-aminoethyl diphosphate) => KDO2-lipid A 1,4'-bis(2-aminoethyl diphosphate). Phosphatidylethanolamine + KDO2-lipid A 1-(2-aminoethyl diphosphate) <=> Diacylglycerol + KDO2-lipid A 1,4'-bis(2-aminoethyl diphosphate) (R11557, EC 2.7.8.43). Catalysed by lipid A ethanolaminephosphotransferase: C730_00105.
- Octadecanoyl-[acyl-carrier protein] + H. pylori KDO2-lipid IVA <=> Stearoyl-KDO2-lipid IVA + Acyl-carrier protein (R12193, EC 2.3.1.-). Catalysed by Kdo2-lipid IVA lauroyltransferase/acyltransferase: C730_01415.
- 3-Deoxy-D-manno-octulosonyl-lipid IV(A) + CMP-3-deoxy-D-manno-octulosonate <=> Di[3-deoxy-D-manno-octulosonyl]-lipid IV(A) + CMP (R06285, EC 2.4.99.13). Catalysed by 3-deoxy-D-manno-octulosonic-acid transferase: C730_04930.

Other genes on the map
- C730_01410: lipopolysaccharide heptosyltransferase-1 [K02841; EC 2.4.99.23]
- C730_06170: ADP-heptose--LPS heptosyltransferase II [K02843; EC 2.4.99.24]
- C730_00795: lipopolysaccharide 1,2-glucosyltransferase RfaJ [K03279; EC 2.4.1.58]
- C730_07330: lipopolysaccharide 1,2-glucosyltransferase RfaJ [K03279; EC 2.4.1.58]
